One subsystem of 1211813.139 (emmamglass/ProbioticsAndWomensHealth), a genome-scale metabolic model of Alistipes ihumii AP11: 20 reactions and 19 genes.
The model file names no subsystems; reactions are grouped by the subsystem or pathway that their identifiers have in BiGG, VMH, KEGG or MetaCyc, so a group may be only a fragment of its pathway.
Identifiers like ald:GFH31_05540 are KEGG genes, often of other species, which seem to stand in for this genome's matching genes.

reaction | equation | compartment | EC | gene rule | PMID
Tyrosine Transaminase | L-Tyrosine + 2-Oxoglutarate <=> p-hydroxyphenylpyruvate + L-Glutamate | cytosol | 2.6.1.1, 2.6.1.5, 2.6.1.57 | ald:GFH31_05540 or ald:GFH31_10315 | -
4-hydroxy-3-polyprenylbenzoate carboxy-lyase | 2-Polyprenylphenol + CO2 <=> 4-Hydroxy-3-polyprenylbenzoate + H+ | cytosol | 4.1.1.- | ald:GFH31_08795 or ald:GFH31_07740 | -
Polyisopentenylpyrolinate:4-hydroxybenzoate nonaprenyltransferase | Polyprenyl diphosphate + 4-Hydroxybenzoate <=> PPi + H+ + 4-Hydroxy-3-polyprenylbenzoate | cytosol | 2.5.1.-, 2.5.1.39 | ald:GFH31_02450 | -
Sephchc Synthase | Isochorismate + 2-Oxoglutarate + H+ => 2-Succinyl-5-enolpyruvyl-6-hydroxy-3-cyclohexene-1-carboxylate + CO2 | cytosol | 2.2.1.9 | tpi:TREPR_2540 or ald:GFH31_10020 | -
R05614 | 2-Octaprenyl-3-methyl-5-hydroxy-6-methoxy-1,4-benzoquinone + S-Adenosyl-L-methionine <=> Ubiquinone-8 + S-Adenosyl-homocysteine + 3 H+ | cytosol | 2.1.1.64 | tro:trd_1295 or cep:Cri9333_3490 | -
S-Adenosyl-L-Methionine:3-(All-Trans-Octaprenyl)Benzene-1,2-Diol 2-O-Methyltransferase | 2-Octaprenyl-6-hydroxyphenol + S-Adenosyl-L-methionine <=> 2-Octaprenyl-6-methoxyphenol + S-Adenosyl-homocysteine + H+ | cytosol | 2.1.1.222 | tro:trd_1295 or cep:Cri9333_3490 | -
S-Adenosyl-L-Methionine:3-Polyprenylcatechol 1-O-Methyltransferase; | 3-Polyprenylcatechol + S-Adenosyl-L-methionine <=> 2-Polyprenyl-6-methoxyphenol + S-Adenosyl-homocysteine + H+ | cytosol | 2.1.1.-, 2.1.1.222 | tro:trd_1295 or cep:Cri9333_3490 | -
R08781 | 2-Polyprenyl-3-methyl-5-hydroxy-6-methoxy-1,4-benzoquinone + S-Adenosyl-L-methionine <=> Q + S-Adenosyl-homocysteine | cytosol | 2.1.1.114, 2.1.1.64 | tro:trd_1295 or cep:Cri9333_3490 | -
R08774 | 2-Polyprenyl-6-methoxy-1,4-benzoquinone + S-Adenosyl-L-methionine <=> 2-Polyprenyl-3-methyl-6-methoxy-1,4-benzoquinone + S-Adenosyl-homocysteine + H+ | cytosol | 2.1.1.201 | ald:GFH31_07355 | -
S-Adenosyl-L-Methione:Demethylmenaquinone Methyltransferase | 2dmmq7 + S-Adenosyl-L-methionine <=> mql7 + S-Adenosyl-homocysteine + H+ | cytosol | 2.1.1.163 | ald:GFH31_07355 | -
S-adenosyl-L-methione:demethylmenaquinol methyltransferase | Demethylmenaquinol + S-Adenosyl-L-methionine <=> Menaquinol + S-Adenosyl-homocysteine + H+ | cytosol | 2.1.1.163 | ald:GFH31_07355 | -
Nadh:Menaquinone Oxidoreductase | NADH + H+ + mql7 <=> NAD + Menaquinol | cytosol | 1.6.5.2 | paln:B0W48_01765 | -
rxn03397_c | 2-Octaprenyl-6-methoxy-1,4-benzoquinone + S-Adenosyl-L-methionine => 2-Octaprenyl-3-methyl-6-methoxy-1,4-benzoquinone + S-Adenosyl-homocysteine + H+ | cytosol | 2.1.1.201 | ald:GFH31_07355 | -
4-Hydroxybenzoyl-CoA hydrolase | 4-Hydroxybenzoyl-CoA + H2O => 4-Hydroxybenzoate + CoA + H+ | cytosol | 3.1.2.23 | vam:C4F17_10830 or mhyd:GTQ55_04770 | -
All-Trans-Octaprenyl-Diphosphate:4-Hydroxybenzoate 3-Octaprenyltransferase | 4-Hydroxybenzoate + Farnesylfarnesylgeraniol => 3-Octaprenyl-4-hydroxybenzoate + PPi + H+ | cytosol | 2.5.1.-, 2.5.1.39 | ald:GFH31_02450 | -
rxn04673 | 1-4-Dihydroxy-2-naphthoate + Phytyl diphosphate => Demethylphylloquinone + CO2 + PPi + 2 H+ | cytosol | 2.5.1.- | bdo:EL88_20100 | -
rxn04674 | Demethylphylloquinone + S-Adenosyl-L-methionine => Vitamin K1 + S-Adenosyl-homocysteine + H+ | cytosol | 2.1.1.163 | ald:GFH31_07355 | -
futalosine ribohydrolase | Futalosine + H2O <=> Dehypoxanthine futalosine + HYXN | cytosol | 3.2.2.26 | ald:GFH31_00390 | -
R08588 | Dehypoxanthine futalosine => Cyclic de-hypoxanthine futalosine + 2 H+ | cytosol | 1.21.-.- | llu:AKJ09_06556 or ald:GFH31_03965 or dte:Dester_1496 | -
chorismate pyruvate-lyase (4-hydroxybenzoate-forming) | Chorismate => Pyruvate + 4-Hydroxybenzoate | cytosol | 4.1.3.40 | tmb:Thimo_0664 | -

Genes: ald:GFH31_05540, ald:GFH31_10315, llu:AKJ09_06556, ald:GFH31_03965, dte:Dester_1496, ald:GFH31_08795, ald:GFH31_07740, tpi:TREPR_2540, ald:GFH31_10020, tro:trd_1295, cep:Cri9333_3490, ald:GFH31_07355, vam:C4F17_10830, mhyd:GTQ55_04770, paln:B0W48_01765, bdo:EL88_20100, ald:GFH31_00390, tmb:Thimo_0664, ald:GFH31_02450

Subsystem: Ubiquinone and other terpenoid-quinone biosynthesis